# Cardiolipin Biosynthesis CL(18:0/18:1(11Z)/18:2(9Z,12Z)/20:0) (SMP0084534, PW085552)

Organism: Caenorhabditis elegans
Category: Metabolic

## Reactions
1. NADH + Dihydroxyacetone phosphate + Hydrogen Ion => NAD + Glycerol 3-phosphate; catalyst: Glycerol-3-phosphate dehydrogenase [NAD(+)], cytoplasmic (gpdh-2)
2. Stearoyl-CoA + Glycerol 3-phosphate => Coenzyme A + LPA(18:0/0:0); catalyst: Probable glycerol-3-phosphate acyltransferase, mitochondrial (acl-6)
3. LPA(18:0/0:0) + cis-Vaccenoyl-CoA => Coenzyme A + PA(18:0/18:1(11Z)); catalyst: Putative 1-acyl-sn-glycerol-3-phosphate acyltransferase acl-1 (acl-1)
4. Transport: PA(18:0/18:1(11Z)) [Mitochondrial Outer Membrane] => PA(18:0/18:1(11Z)) [Mitochondrial Inner Membrane]
5. Cytidine triphosphate + PA(18:0/18:1(11Z)) => CDP-DG(18:0/18:1(11Z)) + Pyrophosphate; catalyst: Phosphatidate cytidylyltransferase (cdgs-1); EC 2.7.7.41
6. CDP-DG(18:0/18:1(11Z)) + Glycerol 3-phosphate => Cytidine monophosphate + PGP(18:0/18:1(11Z)); catalyst: CDP-diacylglycerol--glycerol-3-phosphate 3-phosphatidyltransferase (pgs-1); EC 2.7.8.5
7. Water + PGP(18:0/18:1(11Z)) => PG(18:0/18:1(11Z)) + Phosphate; catalyst: Uncharacterized protein (F13D11.3)
8. PG(18:0/18:1(11Z)) + CDP-DG(18:2(9Z,12Z)/20:0) => Cytidine monophosphate + CL(18:0/18:1(11Z)/18:2(9Z,12Z)/20:0); catalyst: Probable cardiolipin synthase (CMP-forming) (crls-1)

## Linked pathways
Glycolysis via Dihydroxyacetone phosphate

## Proteins
Probable glycerol-3-phosphate dehydrogenase 2 (gpdh-2, P34517); Probable cardiolipin synthase (CMP-forming) (crls-1, O01916); Uncharacterized protein (F13D11.3, Q19388); CDP-diacylglycerol--glycerol-3-phosphate 3-phosphatidyltransferase (pgs-1, Q9BL79); Phosphatidate cytidylyltransferase (cdgs-1, P53439); Putative 1-acyl-sn-glycerol-3-phosphate acyltransferase acl-1 (acl-1, Q93841); Probable glycerol-3-phosphate acyltransferase, mitochondrial (acl-6, Q22949)

## Metabolites
CDP-DG(18:0/18:1(11Z)); CDP-DG(18:2(9Z,12Z)/20:0); CL(18:0/18:1(11Z)/18:2(9Z,12Z)/20:0); Coenzyme A; Cytidine monophosphate; Cytidine triphosphate; Dihydroxyacetone phosphate; Glycerol 3-phosphate; Hydrogen Ion; LPA(18:0/0:0); NAD; NADH; PA(18:0/18:1(11Z)); PG(18:0/18:1(11Z)); PGP(18:0/18:1(11Z)); Phosphate; Pyrophosphate; Stearoyl-CoA; Water; cis-Vaccenoyl-CoA

## Description
Cardiolipin (CL) is an important component of the inner mitochondrial membrane where it constitutes about 20% of the total lipid composition. It is essential for the optimal function of numerous enzymes that are involved in mitochondrial energy metabolism (Wikipedia). Cardiolipin biosynthesis occurs mainly in the mitochondria, but there also exists an alternative synthesis route for CDP-diacylglycerol that takes place in the endoplasmic reticulum. This second route may supplement this pathway. All membrane-localized enzymes are coloured dark green in the image. First, dihydroxyacetone phosphate (or glycerone phosphate) from glycolysis is used by the cytosolic enzyme glycerol-3-phosphate dehydrogenase [NAD(+)] to synthesize sn-glycerol 3-phosphate. Second, the mitochondrial outer membrane enzyme glycerol-3-phosphate acyltransferase esterifies an acyl-group to the sn-1 position of sn-glycerol 3-phosphate to form 1-acyl-sn-glycerol 3-phosphate (lysophosphatidic acid or LPA). Third, the enzyme 1-acyl-sn-glycerol-3-phosphate acyltransferase converts LPA into phosphatidic acid (PA or 1,2-diacyl-sn-glycerol 3-phosphate) by esterifying an acyl-group to the sn-2 position of the glycerol backbone. PA is then transferred to the inner mitochondrial membrane to continue cardiolipin synthesis. Fourth, magnesium-dependent phosphatidate cytidylyltransferase catalyzes the conversion of PA into CDP-diacylglycerol. Fifth, CDP-diacylglycerol--glycerol-3-phosphate 3-phosphatidyltransferase synthesizes phosphatidylglycerophosphate (PGP). Sixth, phosphatidylglycerophosphatase and protein-tyrosine phosphatase dephosphorylates PGP to form phosphatidylglycerol (PG). Last, cardiolipin synthase catalyzes the synthesis of cardiolipin by transferring a phosphatidyl group from a second CDP-diacylglycerol to PG.